AGORA2 Clostridioides difficile ATCC 43255: O-glycan degradation
Organism: Clostridioides difficile ATCC 43255
5 reactions and 6 genes.

1. GD1b synthase (GD1BS)
   CMP-N-acetyl-beta-neuraminate(2-) + ganglioside GM1 <=> CMP + GD1b + H+  (cytosol)
   Genes: UAB_RS0206670

2. GD2 synthase (GD2S)
   N-Acetyl-D-galactosaminyl-1,4-beta-N-acetylneuraminyl-2,3-alpha-D- galactosyl-1,4-beta-D-glucosylceramide + CMP-N-acetyl-beta-neuraminate(2-) <=> CMP + GD2 + H+  (cytosol)
   Genes: UAB_RS0206670

3. GQ1 synthase (GQ1S)
   CMP-N-acetyl-beta-neuraminate(2-) + GT1a <=> CMP + GQ1 + H+  (cytosol)
   Genes: UAB_RS0206670

4. GT1b synthase (GT1BS)
   CMP-N-acetyl-beta-neuraminate(2-) + N-acetylneuraminosyl-D-galactosyl-N-acetyl-D-galactosaminyl-(N-acetylneuraminosyl)-D-galactosyl-D-glucosylceramide dianion <=> CMP + GT1b + H+  (cytosol)
   Genes: UAB_RS0206670

5. Sialidase, Cytosol (Neu2) (NEU23)
   GT1b + H2O => N-acetylneuraminate + GD1b  (cytosol)
   Genes: UAB_RS0216685 or UAB_RS0205225 or WP_009901552.1 or UAB_RS0216535 or UAB_RS0203060